One subsystem of AGORA2 Rhodococcus erythropolis PR4, a genome-scale metabolic model of Rhodococcus erythropolis PR4, version 2.01: 17 reactions and 52 genes.

1. aldehyde dehydrogenase (aminoacetaldehyde, nad[c]), EC 1.2.1.3
   Aminoacetaldehyde + H2O + NAD+ ⇌ Glycine + 2 H+ + NADH  (cytosol)
   Genes: g.461.peg.359 or g.461.peg.5210 or g.461.peg.4269 or g.461.peg.5020 or g.461.peg.365 or g.461.peg.75 or g.461.peg.1254 or g.461.peg.6616 or g.461.peg.3280 or g.461.peg.4331 or g.461.peg.555 or g.461.peg.1618 or g.461.peg.18 or g.461.peg.867 or g.461.peg.3215 or g.461.peg.4823 or g.461.peg.5251

2. alcohol dehydrogenase (glycerol), EC 1.1.1.1
   D-Glyceraldehyde + H+ + NADH ⇌ Glycerol + NAD+  (cytosol)
   Genes: g.461.peg.71 or g.461.peg.2227 or g.461.peg.668 or g.461.peg.1600 or g.461.peg.5225 or g.461.peg.1231 or g.461.peg.1154 or g.461.peg.2266 or g.461.peg.3933 or g.461.peg.3583 or g.461.peg.4600 or g.461.peg.3769 or g.461.peg.1157 or g.461.peg.3096 or g.461.peg.1195 or g.461.peg.5010 or g.461.peg.1370

3. Dihydroxyacetone phosphotransferase, EC 2.7.1.121
   glycerone + Phosphoenolpyruvate → Dihydroxyacetone phosphate + Pyruvate  (cytosol)
   Genes: g.461.peg.5435

4. pyruvate oxidase, EC 1.2.2.2
   H2O + Pyruvate + Ubiquinone-8 → Acetate + CO2 + Ubiquinol-8  (cytosol)
   Genes: g.461.peg.3681

5. acetate kinase, EC 2.7.2.1
   Acetate + ATP ⇌ Acetyl phosphate + ADP  (cytosol)
   Genes: g.461.peg.1802

6. acylphosphatase (2), EC 3.6.1.7
   Acetyl phosphate + H2O → Acetate + H+ + phosphate  (cytosol)
   Genes: g.461.peg.2427

7. phosphotransacetylase, EC 2.3.1.8
   Acetyl-CoA + phosphate ⇌ Acetyl phosphate + CoA  (cytosol)
   Genes: g.461.peg.1585

8. Hydroxyacylglutathione Hydrolase, EC 3.1.2.6
   H2O + (R)-S-lactoylglutathionate(1-) → Reduced glutathione + H+ + D-lactate  (cytosol)
   Genes: g.461.peg.2320 or g.461.peg.2450 or g.461.peg.1663

9. Lactaldehyde Dehydrogenase, EC 1.2.1.22
   H2O + (S)-lactaldehyde + NAD+ → 2 H+ + L-lactate + NADH  (cytosol)
   Genes: g.461.peg.1241

10. S lactate acetaldehyde lyase formate forming
   L-lactate → Acetaldehyde + Formate  (cytosol)
   Genes: g.461.peg.1280

11. acetaldehyde dehydrogenase (acetylating), EC 1.2.1.10
   Acetaldehyde + CoA + NAD+ ⇌ Acetyl-CoA + H+ + NADH  (cytosol)

12. Acetyl-CoA:carbon-dioxide ligase (ADP-forming), EC 6.4.1.2
   Acetyl-CoA + Carboxybiotin-carboxyl-carrier protein → Holocarboxylase (biotin covalent bound to Lys residue of apoC) + Malonyl-CoA  (cytosol)
   Genes: (g.461.peg.5248 or g.461.peg.4069 or g.461.peg.6247 or g.461.peg.5957) and (g.461.peg.4069 or g.461.peg.6247 or g.461.peg.5957 or g.461.peg.5248)

13. L-Lactate dehydrogenase, irreversible
   2 Ferricytochrome c + L-lactate → 2 Ferrocytochrome C + 2 H+ + Pyruvate  (cytosol)
   Genes: g.461.peg.4167 or g.461.peg.6622

14. L-Lactate dehydrogenase (ubiquinone), EC 1.1.2.3
   L-lactate + Ubiquinone-8 → Pyruvate + Ubiquinol-8  (cytosol)
   Genes: g.461.peg.4167 or g.461.peg.6622

15. L-Lactate dehydrogenase (menaquinone), EC 1.1.2.3
   L-lactate + Menaquinone 8 → Menaquinol 8 + Pyruvate  (cytosol)
   Genes: g.461.peg.4167 or g.461.peg.6622

16. Malic Enzyme (NADP), EC 1.1.1.40
   L-malate + NADP+ → CO2 + NADPH + Pyruvate  (cytosol)
   Genes: g.461.peg.4907

17. phosphoenolpyruvate carboxylase, EC 4.1.1.31
   CO2 + H2O + Phosphoenolpyruvate → H+ + Oxaloacetate + phosphate  (cytosol)
   Genes: g.461.peg.2522

Genes: g.461.peg.359, g.461.peg.5210, g.461.peg.4269, g.461.peg.5020, g.461.peg.365, g.461.peg.75, g.461.peg.1254, g.461.peg.6616, g.461.peg.3280, g.461.peg.4331, g.461.peg.555, g.461.peg.1618, g.461.peg.18, g.461.peg.867, g.461.peg.3215, g.461.peg.4823, g.461.peg.5251, g.461.peg.5248, g.461.peg.4069, g.461.peg.6247, g.461.peg.5957, g.461.peg.1802, g.461.peg.2427, g.461.peg.71, g.461.peg.2227, g.461.peg.668, g.461.peg.1600, g.461.peg.5225, g.461.peg.1231, g.461.peg.1154, g.461.peg.2266, g.461.peg.3933, g.461.peg.3583, g.461.peg.4600, g.461.peg.3769, g.461.peg.1157, g.461.peg.3096, g.461.peg.1195, g.461.peg.5010, g.461.peg.1370, g.461.peg.5435, g.461.peg.2320, g.461.peg.2450, g.461.peg.1663, g.461.peg.1280, g.461.peg.1241, g.461.peg.4167, g.461.peg.6622, g.461.peg.4907, g.461.peg.3681, g.461.peg.2522, g.461.peg.1585

Subsystem: Pyruvate metabolism